PS_utrecht_gapfilled_RCH2-4-Hydroxybenzoate (NJPBioInfoProjects/bf768_final_project_psimiae_database): genome-scale metabolic model of an organism or community that the file does not name
File PS_utrecht_gapfilled_RCH2-4-Hydroxybenzoate.xml in the GitHub repository NJPBioInfoProjects/bf768_final_project_psimiae_database.

The model has 559 reactions, 537 metabolites and 178 genes. Metabolites by compartment: cytosol 458, extracellular space 79.
The model file names no subsystems; reactions are grouped by the subsystem or pathway that their identifiers have in BiGG, VMH, KEGG or MetaCyc, so a group may be only a fragment of its pathway.

Subsystems (reactions, genes):
- Exchange and demand reactions: 81, 0
- Transport: 34, 24
- Reactions with no subsystem: 30, 12
- Purine metabolism: 24, 10
- Transport, extracellular: 20, 10
- Pyrimidine metabolism: 20, 0
- Lipopolysaccharide biosynthesis: 18, 4
- Porphyrin and chlorophyll metabolism: 17, 4
- Transport, Inner Membrane: 16, 9
- Fatty acid biosynthesis: 15, 11
- Glycolysis / Gluconeogenesis: 13, 9
- Fatty Acid Degradation: 12, 40
- Lipopolysaccharide Biosynthesis / Recycling: 12, 1
- Glycerophospholipid metabolism: 12, 4
- Ubiquinone and other terpenoid-quinone biosynthesis: 12, 1
- Pantothenate and CoA biosynthesis: 10, 2
- Terpenoid backbone biosynthesis: 9, 0
- Phenylalanine, tyrosine and tryptophan biosynthesis: 8, 0
- Inorganic Ion Transport and Metabolism: 7, 28
- Glycine, serine and threonine metabolism: 7, 2
- Arginine and proline metabolism: 7, 0
- Lysine biosynthesis: 7, 2
- Pentose phosphate pathway: 7, 0
- Pentose and glucuronate interconversions: 7, 0
- One carbon pool by folate: 6, 0
- Streptomycin biosynthesis: 5, 1
- Valine, leucine and isoleucine biosynthesis: 5, 0
- Alanine, aspartate and glutamate metabolism: 5, 0
- Tryptophan metabolism: 4, 0
- Histidine metabolism: 4, 0
- Cysteine and methionine metabolism: 4, 0
- Butanoate metabolism: 4, 0
- Nicotinate and nicotinamide metabolism: 4, 0
- Carbon fixation in photosynthetic organisms: 4, 0
- Methane metabolism: 3, 0
- Cell Envelope Biosynthesis: 3, 4
- Folate biosynthesis: 3, 5
- Sulfur metabolism: 3, 3
- Transport, Mitochondrial: 3, 0
- D-Arginine and D-ornithine metabolism: 3, 0
- D-Glutamine and D-glutamate metabolism: 3, 0
- Fatty acid elongation: 3, 0
- Synthesis and degradation of ketone bodies: 3, 0
- Alternate Carbon Metabolism: 3, 0
- Fatty Acid Metabolism: 3, 0
- Cofactor and Prosthetic Group Biosynthesis: 3, 0
- Glutathione metabolism: 3, 0
- Peptidoglycan biosynthesis: 3, 0
- Amino sugar and nucleotide sugar metabolism: 3, 0
- Citric Acid Cycle: 3, 0
- Galactose metabolism: 3, 0
- Transport, Vacuolar: 2, 0
- Lysine degradation: 2, 13
- Transport, Outer Membrane Porin: 2, 1
- biotin biosynthesis I: 2, 7
- Pyruvate metabolism: 2, 0
- beta-Alanine metabolism: 2, 0
- Lipid A-core biosynthesis (E. coli K-12): 2, 0
- Valine, leucine and isoleucine degradation: 2, 0
- Riboflavin metabolism: 2, 0
- aerobic respiration I (cytochrome c): 1, 4
- ATP biosynthesis: 1, 0
- (aminomethyl)phosphonate degradation: 1, 1
- Nitrogen metabolism: 1, 0
- Transport, Peroxisomal: 1, 1
- Transport, Nuclear: 1, 1
- arsenic detoxification (mammals): 1, 1
- 9-decynoate biosynthesis: 1, 4
- muropeptide degradation: 1, 1
- molybdenum cofactor biosynthesis: 1, 1
- L-lysine degradation VII: 1, 0
- iron reduction and absorption: 1, 0
- Transport, periplasmatic: 1, 0
- Thiamine metabolism: 1, 0
- Cofactor Metabolism: 1, 0
- Nucleotide Metabolism: 1, 0
- Valine, leucine, and isoleucine metabolism: 1, 0
- alliin metabolism: 1, 0
- Transport of unknown mechanism: 1, 0
- Glycerolipid metabolism: 1, 0
- nucleoside and nucleotide degradation (archaea): 1, 0
- superpathway of chorismate metabolism: 1, 0
- superpathway of branched chain amino acid biosynthesis: 1, 0
- NAD/NADH phosphorylation and dephosphorylation: 1, 0
- superpathway of (Kdo)2-lipid A biosynthesis: 1, 0
- D-Alanine metabolism: 1, 0
- L-lysine biosynthesis I: 1, 0
- Phenylalanine metabolism: 1, 0
- Vitamin B6 metabolism: 1, 0
- Threonine and Lysine Metabolism: 1, 0
- Alanine and Aspartate Metabolism: 1, 0
- Fatty acid activation: 1, 0
- Fatty acid oxidation: 1, 0
- Vitamins and Cofactor Biosynthesis: 1, 0
- Starch and sucrose metabolism: 1, 0
- Glyoxylate and dicarboxylate metabolism: 1, 0
- sedoheptulose bisphosphate bypass: 1, 0
- glucose and glucose-1-phosphate degradation: 1, 0
- NAD de novo biosynthesis IV (anaerobic): 1, 0
- Tyrosine metabolism: 1, 0

Biomass reaction GramNegativeBiomass auto biomass: 0.200831 L-Aspartate + 0.135407 GTP + 0.0127143 TTP + 0.00280616 Riboflavin + DNA replication + 0.00280616 Cl- + 0.00280616 FMN + 0.00280616 FAD + 0.0193237 dGTP + 0.00280616 BIOT + 0.00280616 Sulfate + 0.00280616 Ca2+ + 0.00280616 ACP + 0.00280616 Pyridoxal phosphate + 0.00280616 NADP + 0.219088 L-Glutamine + 0.00280616 Cu2+ + 0.00280616 Ubiquinone-8 + 0.00280616 fe3 + 0.00280616 5-Methyltetrahydrofolate + 0.120677 L-Tyrosine + 0.00280616 Putrescine + 0.00280616 2-Demethylmenaquinone 8 + 0.0250106 Bactoprenyl diphosphate + 0.352233 L-Valine + 0.00280616 K+ + 0.00280616 GSH + 0.00280616 Tetrahydrofolate + Protein biosynthesis + 0.241799 L-Isoleucine + 0.0841036 CTP + 0.00280616 UDP-N-acetylglucosamine + 0.0250106 Peptidoglycan polymer (n subunits) + 0.0311453 phosphatidylethanolamine dioctadecanoyl + 0.285438 L-Lysine + 0.00280616 Calomide + 0.00280616 Menaquinone 8 + 0.127801 L-Methionine + 0.00280616 NAD + 0.00280616 Mg + 0.0193237 dCTP + 0.00280616 Siroheme + 0.0311453 Stearoylcardiolipin (B. subtilis) + 0.200831 L-Asparagine + 0.211073 L-Threonine + 0.179456 L-Serine + 0.00280616 Spermidine + 0.00280616 Co2+ + 0.50987 Glycine + 0.0250106 core oligosaccharide lipid A + 0.154519 L-Phenylalanine + 0.427934 L-Alanine + 0.184355 L-Proline + 0.0792636 L-Histidine + 0.00280616 Mn2+ + 0.246697 L-Arginine + 0.00280616 S-Adenosyl-L-methionine + 0.0761465 L-Cysteine + 0.00280616 TPP + 0.00280616 10-Formyltetrahydrofolate + 0.0311453 Phosphatidylglycerol dioctadecanoyl + 0.00280616 CoA + 40.1102 ATP + 0.219088 L-Glutamate + RNA transcription + 0.00280616 Fe2+ + 0.0127143 dATP + 0.00280616 Heme + 0.0908319 UTP + 35.5403 H2O + 0.375389 L-Leucine + 0.0472019 L-Tryptophan + 0.00280616 Zn2+ => 40 H+ + 0.484594 PPi + 0.0250106 Peptidoglycan polymer (n-1 subunits) + 40 ADP + 0.00280616 apo-ACP + Biomass + 39.9972 Phosphate + 0.00280616 Dimethylbenzimidazole + 0.00280616 Cobinamide